Pyrimidine metabolism - Methanobrevibacter sp. TLL-48-HuF1
KEGG pathway metv00240
Organism: Methanobrevibacter sp. TLL-48-HuF1 (Prokaryotes > Archaea > Methanobacteriota > Methanobrevibacter)
Projected from a reference pathway through KEGG orthologs, so not all of it need apply to this organism.
Class: Metabolism > Nucleotide metabolism

[De novo pyrimidine biosynthesis, glutamine (+ PRPP) => UMP (module M00051, complete in this genome)]
1. L-Glutamine => Carbamoyl phosphate. 2 ATP + L-Glutamine + HCO3- + H2O <=> 2 ADP + Orthophosphate + L-Glutamate + Carbamoyl phosphate (R00575, EC 6.3.5.5). Catalysed by carbamoyl-phosphate synthase large subunit: carB (K4897_02950); carbamoyl-phosphate synthase small subunit: carA (K4897_02955).
2. Carbamoyl phosphate => N-Carbamoyl-L-aspartate. Carbamoyl phosphate + L-Aspartate <=> Orthophosphate + N-Carbamoyl-L-aspartate (R01397, EC 2.1.3.2). Catalysed by aspartate carbamoyltransferase catalytic subunit: pyrB (K4897_05020); aspartate carbamoyltransferase regulatory subunit: pyrI (K4897_07170).
3. N-Carbamoyl-L-aspartate <=> (S)-Dihydroorotate. (S)-Dihydroorotate + H2O <=> N-Carbamoyl-L-aspartate (R01993, EC 3.5.2.3). Catalysed by dihydroorotase: K4897_06480.
4. (S)-Dihydroorotate <=> Orotate. (S)-Dihydroorotate + NAD+ <=> Orotate + H+ + NADH (R01869, EC 1.3.1.14). Catalysed by dihydroorotate dehydrogenase electron transfer subunit: K4897_06250; dihydroorotate dehydrogenase (NAD+) catalytic subunit: K4897_06245.
5. Orotate + 5-Phospho-alpha-D-ribose 1-diphosphate <=> Orotidine 5'-phosphate. Orotidine 5'-phosphate + Diphosphate <=> Orotate + 5-Phospho-alpha-D-ribose 1-diphosphate (R01870, EC 2.4.2.10). Catalysed by orotate phosphoribosyltransferase: pyrE (K4897_07390).
6. Orotidine 5'-phosphate => UMP. Orotidine 5'-phosphate <=> UMP + CO2 (R00965, EC 4.1.1.23). Catalysed by orotidine-5'-phosphate decarboxylase: pyrF (K4897_08965).

[Pyrimidine ribonucleotide biosynthesis, UMP => UDP/UTP,CDP/CTP (module M00052, complete in this genome)]
1. UMP <=> UDP. ATP + UMP <=> ADP + UDP (R00158, EC 2.7.4.22). Catalysed by uridylate kinase: pyrH (K4897_02595).
2. UDP <=> UTP. ATP + UDP <=> ADP + UTP (R00156, EC 2.7.4.6). Catalysed by nucleoside-diphosphate kinase: ndk (K4897_01475).
3. UTP => CTP. ATP + UTP + Ammonia <=> ADP + Orthophosphate + CTP (R00571, EC 6.3.4.2). Catalysed by CTP synthase: K4897_01185. Alternatively: ATP + UTP + L-Glutamine + H2O <=> ADP + Orthophosphate + CTP + L-Glutamate (R00573, EC 6.3.4.2). Catalysed by CTP synthase: K4897_01185.
4. CTP <=> CDP. ATP + CDP <=> ADP + CTP (R00570, EC 2.7.4.6). Catalysed by nucleoside-diphosphate kinase: ndk.

[Pyrimidine deoxyribonucleotide biosynthesis, UDP => dTTP (module M00938, partly present)]
1. UDP => dUDP. Reaction R02018. No gene is listed for this step.
2. dUDP <=> dUTP. ATP + dUDP <=> ADP + dUTP (R02331, EC 2.7.4.6). Catalysed by nucleoside-diphosphate kinase: ndk.
3. dUTP => dUMP. dUTP + H2O <=> dUMP + Diphosphate (R02100, EC 3.6.1.23). Catalysed by dUTP diphosphatase: K4897_04005.
4. dUMP => dTMP. dUMP + 5,10-Methylenetetrahydrofolate <=> Dihydrofolate + dTMP (R02101, EC 2.1.1.45). Catalysed by thymidylate synthase: K4897_00205.
5. dTMP => dTDP. ATP + dTMP <=> ADP + dTDP (R02094, EC 2.7.4.9). Catalysed by dTMP kinase: K4897_00810, tmk (K4897_03110).
6. dTDP <=> dTTP. ATP + dTDP <=> ADP + dTTP (R02093, EC 2.7.4.6). Catalysed by nucleoside-diphosphate kinase: ndk.

[Further reactions]
* Uracil => UMP. UMP + Diphosphate <=> Uracil + 5-Phospho-alpha-D-ribose 1-diphosphate (R00966, EC 2.4.2.9). Catalysed by uracil phosphoribosyltransferase: upp (K4897_02505).
* UMP => Uridine. UMP + H2O <=> Uridine + Orthophosphate (R00963, EC 3.1.3.5). Catalysed by 5'/3'-nucleotidase: surE (K4897_05295).
* dUMP => dUDP. ATP + dUMP <=> ADP + dUDP (R02098, EC 2.7.4.9). Catalysed by dTMP kinase: K4897_00810, tmk.
* dUMP => Deoxyuridine. dUMP + H2O <=> Deoxyuridine + Orthophosphate (R02102, EC 3.1.3.5). Catalysed by 5'/3'-nucleotidase: surE.
* dTMP => Thymidine. dTMP + H2O <=> Thymidine + Orthophosphate (R01569, EC 3.1.3.5). Catalysed by 5'/3'-nucleotidase: surE.
* UTP => dUTP. UTP + Formate <=> dUTP + CO2 + H2O (R11635, EC 1.1.98.6). Catalysed by ribonucleoside-triphosphate reductase (formate): nrdD (K4897_04405).
* Cytosine => Uracil. Cytosine + H2O <=> Uracil + Ammonia (R00974, EC 3.5.4.1). Catalysed by cytosine/creatinine deaminase: K4897_04390.
* Cytidine => CMP. ATP + Cytidine <=> ADP + CMP (R00513, EC 2.7.1.213). Catalysed by nucleoside kinase: K4897_04365.
* CMP => Cytidine. CMP + H2O <=> Cytidine + Orthophosphate (R00511, EC 3.1.3.5). Catalysed by 5'/3'-nucleotidase: surE.
* CMP <=> CDP. ATP + CMP <=> ADP + CDP (R00512, EC 2.7.4.25). Catalysed by CMP/dCMP kinase: K4897_07840.
* dCDP <=> dCTP. ATP + dCDP <=> ADP + dCTP (R02326, EC 2.7.4.6). Catalysed by nucleoside-diphosphate kinase: ndk.
* dCMP => Deoxycytidine. dCMP + H2O <=> Deoxycytidine + Orthophosphate (R01664, EC 3.1.3.5). Catalysed by 5'/3'-nucleotidase: surE.
* dCMP <=> dCDP. ATP + dCMP <=> ADP + dCDP (R01665, EC 2.7.4.25). Catalysed by CMP/dCMP kinase: K4897_07840.
* 2'-Deoxy-5-hydroxymethylcytidine-5'-diphosphate => 2'-Deoxy-5-hydroxymethylcytidine-5'-triphosphate. 2'-Deoxy-5-hydroxymethylcytidine-5'-diphosphate + ATP <=> 2'-Deoxy-5-hydroxymethylcytidine-5'-triphosphate + ADP (R00139, EC 2.7.4.6). Catalysed by nucleoside-diphosphate kinase: ndk.
* dCTP => dUTP. dCTP + H2O <=> dUTP + Ammonia (R02325, EC 3.5.4.13). Catalysed by dCTP deaminase: dcd (K4897_02520).
* CTP => dCTP. CTP + Formate <=> dCTP + CO2 + H2O (R11636, EC 1.1.98.6). Catalysed by ribonucleoside-triphosphate reductase (formate): nrdD.
* 5-Methylcytosine => Thymine. 5-Methylcytosine + H2O <=> Thymine + Ammonia (R01411, EC 3.5.4.1). Catalysed by cytosine/creatinine deaminase: K4897_04390.
* 3'-UMP => Uridine. 3'-UMP + H2O <=> Uridine + Orthophosphate (R01877, EC 3.1.3.6). Catalysed by 5'/3'-nucleotidase: surE.
* 3'-CMP => Cytidine. 3'-CMP + H2O <=> Cytidine + Orthophosphate (R02370, EC 3.1.3.6). Catalysed by 5'/3'-nucleotidase: surE.

[Modules complete in this genome]
* De novo pyrimidine biosynthesis, glutamine (+ PRPP) => UMP (M00051)
* Pyrimidine ribonucleotide biosynthesis, UMP => UDP/UTP,CDP/CTP (M00052)
